One subsystem of bin14.mdl (vicru93/Community-scale-metabolic-modelling-in-AD), a genome-scale metabolic model of an organism or community that the file does not name: 7 reactions and 12 genes.
The model file names no subsystems; reactions are grouped by the subsystem or pathway that their identifiers have in BiGG, VMH, KEGG or MetaCyc, so a group may be only a fragment of its pathway.

1. Succinate:CoA ligase (ADP-forming), EC 6.2.1.5
   ATP + CoA + Succinate <-> ADP + Phosphate + Succinyl-CoA  (cytosol)
   Genes: Caproiciproducens_faecalis.CDS.2341_mRNA and Caproiciproducens_faecalis.CDS.2341

2. (S)-malate hydro-lyase (fumarate-forming), EC 4.2.1.2
   L-Malate <-> H2O + Fumarate  (cytosol)
   Genes: Caproiciproducens_faecalis.CDS.1605 or Caproiciproducens_faecalis.CDS.2123

3. Isocitrate:NADP+ oxidoreductase (decarboxylating), EC 1.1.1.42
   NADP + Isocitrate <-> NADPH + H+ + Oxalosuccinate  (cytosol)
   Genes: Caproiciproducens_faecalis.CDS.3571_mRNA and Caproiciproducens_faecalis.CDS.3571

4. oxalosuccinate carboxy-lyase (2-oxoglutarate-forming), EC 4.1.1.-, 1.1.1.42
   H+ + Oxalosuccinate -> CO2 + 2-Oxoglutarate  (cytosol)
   Genes: Caproiciproducens_faecalis.CDS.3571_mRNA and Caproiciproducens_faecalis.CDS.3571

5. isocitrate hydro-lyase (cis-aconitate-forming), EC 4.2.1.3
   Isocitrate <-> H2O + cis-Aconitate  (cytosol)
   Genes: Caproiciproducens_faecalis.CDS.2052_mRNA and Caproiciproducens_faecalis.CDS.2052

6. citrate hydro-lyase (cis-aconitate-forming), EC 4.2.1.4, 4.2.1.3
   Citrate <-> H2O + cis-Aconitate  (cytosol)
   Genes: Caproiciproducens_faecalis.CDS.2052_mRNA and Caproiciproducens_faecalis.CDS.2052

7. acetyl-CoA:oxaloacetate C-acetyltransferase (thioester-hydrolysing), EC 2.3.3.3, 2.3.3.1, 4.1.3.7, 2.3.3.16
   H2O + Acetyl-CoA + Oxaloacetate -> CoA + H+ + Citrate  (cytosol)
   Genes: Caproiciproducens_faecalis.CDS.761_mRNA and Caproiciproducens_faecalis.CDS.761 and Caproiciproducens_faecalis.CDS.230 and Caproiciproducens_faecalis.CDS.230_mRNA

Genes: Caproiciproducens_faecalis.CDS.3571_mRNA, Caproiciproducens_faecalis.CDS.3571, Caproiciproducens_faecalis.CDS.2341_mRNA, Caproiciproducens_faecalis.CDS.2341, Caproiciproducens_faecalis.CDS.1605, Caproiciproducens_faecalis.CDS.2123, Caproiciproducens_faecalis.CDS.2052_mRNA, Caproiciproducens_faecalis.CDS.2052, Caproiciproducens_faecalis.CDS.761_mRNA, Caproiciproducens_faecalis.CDS.761, Caproiciproducens_faecalis.CDS.230, Caproiciproducens_faecalis.CDS.230_mRNA

Subsystem: Citrate cycle (TCA cycle)